Pathway: Microbial metabolism in diverse environments - Roseomonas fluvialis (part 2 of 2)
KEGG pathway rfl01120
Organism: Roseomonas fluvialis (Prokaryotes > Bacteria > Alphaproteobacteria > Roseomonas)
Projected from a reference pathway through KEGG orthologs, so not all of it need apply to this organism.
Only part of this genome's gene assignments is listed here.

[Further reactions]
* 3-Phospho-D-glycerate <=> 3-Phosphonooxypyruvate. 3-Phospho-D-glycerate + NAD+ <=> 3-Phosphonooxypyruvate + NADH + H+ (R01513, EC 1.1.1.95). Catalysed by D-3-phosphoglycerate dehydrogenase / 2-oxoglutarate reductase: Rmf_05740, Rmf_08170, serA (Rmf_14340), Rmf_14980, Rmf_27780, Rmf_44190, Rmf_48700, Rmf_52110.
* D-Ribose 5-phosphate <=> 5-Phospho-alpha-D-ribose 1-diphosphate. ATP + D-Ribose 5-phosphate <=> AMP + 5-Phospho-alpha-D-ribose 1-diphosphate (R01049, EC 2.7.6.1). Catalysed by ribose-phosphate pyrophosphokinase: prs (Rmf_48160).
* D-Lysine <=> 6-Amino-2-oxohexanoate. D-Lysine + 2-Oxo acid <=> 6-Amino-2-oxohexanoate + D-Amino acid (R02851, EC 2.6.1.21). Catalysed by D-alanine transaminase: Rmf_24790.
* L-Serine <=> O-Acetyl-L-serine. L-Serine + Acetyl-CoA <=> O-Acetyl-L-serine + CoA (R00586, EC 2.3.1.30). Catalysed by serine O-acetyltransferase: Rmf_11450.
* Hydrogen sulfide + O-Acetyl-L-serine <=> Acetate + L-Cysteine. O-Acetyl-L-serine + Hydrogen sulfide <=> L-Cysteine + Acetate (R00897, EC 2.5.1.47). Catalysed by cysteine synthase: Rmf_04670, Rmf_11440.
* L-Serine <=> 5,10-Methylenetetrahydromethanopterin. L-Serine + 5,6,7,8-Tetrahydromethanopterin <=> 5,10-Methylenetetrahydromethanopterin + Glycine + H2O (R09099, EC 2.1.2.1). Catalysed by glycine hydroxymethyltransferase: glyA.
* 2-Phospho-D-glycerate <=> 3-Phospho-D-glycerate (R01518, EC 5.4.2.12). Catalysed by 2,3-bisphosphoglycerate-independent phosphoglycerate mutase: gpmI (Rmf_40530).
* alpha-D-Glucose 6-phosphate <=> beta-D-Fructose 6-phosphate (R02740, EC 5.3.1.9). Catalysed by glucose-6-phosphate isomerase: pgi.
* Homogentisate <=> 4-Maleylacetoacetate. Homogentisate + Oxygen <=> 4-Maleylacetoacetate (R02519, EC 1.13.11.5). Catalysed by homogentisate 1,2-dioxygenase: hmgA (Rmf_46640).
* Benzene-1,2,4-triol <=> 2-Maleylacetate. Benzene-1,2,4-triol + Oxygen <=> 2-Maleylacetate (R03891, EC 1.13.11.37). Catalysed by hydroxyquinol 1,2-dioxygenase: Rmf_18860.
* Benzene-1,2,4-triol <=> 3-Hydroxy-cis,cis-muconate. Benzene-1,2,4-triol + Oxygen <=> 3-Hydroxy-cis,cis-muconate (R04061, EC 1.13.11.37). Catalysed by hydroxyquinol 1,2-dioxygenase: Rmf_18860.
* 3-Fumarylpyruvate <=> Fumarate + Pyruvate. 3-Fumarylpyruvate + H2O <=> Fumarate + Pyruvate (R01085, EC 3.7.1.20). Catalysed by fumarylpyruvate hydrolase: Rmf_21730.
* 3,4-Dihydroxybenzoate <=> 3-Carboxy-cis,cis-muconate. 3,4-Dihydroxybenzoate + Oxygen <=> 3-Carboxy-cis,cis-muconate (R01631, EC 1.13.11.3). Catalysed by protocatechuate 3,4-dioxygenase, alpha subunit: pcaG_1 (Rmf_06270), pcaG_2 (Rmf_43860); protocatechuate 3,4-dioxygenase, beta subunit: pcaH_1 (Rmf_06280), pcxB (Rmf_20030), pcaH_2 (Rmf_43850).
* Formate <=> CO2. Formate + NAD+ <=> H+ + CO2 + NADH (R00519, EC 1.17.1.9). Catalysed by formate dehydrogenase major subunit: Rmf_09190; formate dehydrogenase iron-sulfur subunit: Rmf_09200; formate dehydrogenase subunit gamma: Rmf_09210.
* 4-Hydroxybenzoate <=> 3,4-Dihydroxybenzoate. 4-Hydroxybenzoate + Oxygen + NADPH + H+ <=> 3,4-Dihydroxybenzoate + NADP+ + H2O (R01298, EC 1.14.13.2). Catalysed by p-hydroxybenzoate 3-monooxygenase: pobA (Rmf_20510).
* 2,3-Dihydroxybenzoate <=> Catechol. 2,3-Dihydroxybenzoate <=> Catechol + CO2 (R00821, EC 4.1.1.46). Catalysed by 2,3-dihydroxybenzoate decarboxylase: Rmf_40430.
* 2,3-Dihydroxytoluene <=> 2-Hydroxy-6-keto-2,4-heptadienoate. 2,3-Dihydroxytoluene + Oxygen <=> 2-Hydroxy-6-keto-2,4-heptadienoate (R04089, EC 1.13.11.2). Catalysed by catechol 2,3-dioxygenase: Rmf_14410.
* 6-Hydroxynicotinate <=> 6-Oxo-1,4,5,6-tetrahydronicotinate. 6-Hydroxynicotinate + Reduced ferredoxin <=> 6-Oxo-1,4,5,6-tetrahydronicotinate + Oxidized ferredoxin (R03164, EC 1.3.7.1). Catalysed by 6-hydroxynicotinate reductase: Rmf_48450.
* (2R,3S)-2,3-Dimethylmalate <=> Pyruvate. (2R,3S)-2,3-Dimethylmalate <=> Propanoate + Pyruvate (R01355, EC 4.1.3.32). Catalysed by 2,3-dimethylmalate lyase: Rmf_20650.
* S-(Hydroxymethyl)glutathione <=> S-Formylglutathione. S-(Hydroxymethyl)glutathione + NAD+ <=> S-Formylglutathione + NADH + H+ (R06983, EC 1.1.1.284). Catalysed by S-(hydroxymethyl)glutathione dehydrogenase / alcohol dehydrogenase: adhC2 (Rmf_30470).
* Coenzyme F420 <=> Reduced coenzyme F420. Coenzyme F420 + Hydrogen <=> Reduced coenzyme F420 (R03025, EC 1.12.98.1). Catalysed by coenzyme F420 hydrogenase subunit beta: Rmf_38010.
* D-Gluconic acid <=> 6-Phospho-D-gluconate. ATP + D-Gluconic acid <=> ADP + 6-Phospho-D-gluconate (R01737, EC 2.7.1.12). Catalysed by gluconokinase: Rmf_30850.
* 2-Dehydro-3-deoxy-D-gluconate <=> (4S)-4,6-Dihydroxy-2,5-dioxohexanoate. 2-Dehydro-3-deoxy-D-gluconate + NAD+ <=> (4S)-4,6-Dihydroxy-2,5-dioxohexanoate + NADH + H+ (R01542, EC 1.1.1.127). Catalysed by 2-dehydro-3-deoxy-D-gluconate 5-dehydrogenase: kduD (Rmf_00690).
* L-Aspartate 4-semialdehyde <=> (2S,4S)-4-Hydroxy-2,3,4,5-tetrahydrodipicolinate. L-Aspartate 4-semialdehyde + Pyruvate <=> (2S,4S)-4-Hydroxy-2,3,4,5-tetrahydrodipicolinate + H2O (R10147, EC 4.3.3.7). Catalysed by 4-hydroxy-tetrahydrodipicolinate synthase: Rmf_02380, Rmf_03680, dapA_1 (Rmf_16590), Rmf_26110, dapA_2 (Rmf_32030), dapA_3 (Rmf_33100), Rmf_50850.
* Pimeloyl-CoA <=> 6-Carboxyhex-2-enoyl-CoA. Pimeloyl-CoA + NAD+ <=> 6-Carboxyhex-2-enoyl-CoA + NADH + H+ (R05311, EC 1.3.1.62). Catalysed by pimeloyl-CoA dehydrogenase large subunit: Rmf_23070; pimeloyl-CoA dehydrogenase small subunit: Rmf_23080.
* 3-Hydroxypimeloyl-CoA <=> 3-Oxopimeloyl-CoA. 3-Hydroxypimeloyl-CoA + NAD+ <=> 3-Oxopimeloyl-CoA + NADH + H+ (R05305, EC 1.1.1.35). Catalysed by 3-hydroxyacyl-CoA dehydrogenase: Rmf_23060.
* 3-Oxopimeloyl-CoA <=> Glutaryl-CoA. 3-Oxopimeloyl-CoA + CoA <=> Glutaryl-CoA + Acetyl-CoA (R05586, EC 2.3.1.16). Catalysed by acetyl-CoA acyltransferase: Rmf_00130.
* Xanthine <=> Urate. Xanthine + NAD+ + H2O <=> Urate + NADH + H+ (R02103, EC 1.17.1.4). Catalysed by xanthine dehydrogenase YagR molybdenum-binding subunit: Rmf_43530; xanthine dehydrogenase YagS FAD-binding subunit: Rmf_43520; xanthine dehydrogenase small subunit: Rmf_05140; xanthine dehydrogenase large subunit: Rmf_05130; xanthine dehydrogenase YagT iron-sulfur-binding subunit: Rmf_43510.
* 5-Hydroxyisourate <=> 5-Hydroxy-2-oxo-4-ureido-2,5-dihydro-1H-imidazole-5-carboxylate. 5-Hydroxyisourate + H2O <=> 5-Hydroxy-2-oxo-4-ureido-2,5-dihydro-1H-imidazole-5-carboxylate (R06601, EC 3.5.2.17). Catalysed by 5-hydroxyisourate hydrolase: Rmf_27730.
* (S)-Allantoin <=> Allantoate. (S)-Allantoin + H2O <=> Allantoate (R02425, EC 3.5.2.5). Catalysed by allantoinase: Rmf_30080.
* Urea <=> HCO3- + Ammonia. Urea + 2 H2O <=> HCO3- + 2 Ammonia (R13420, EC 3.5.1.5). Catalysed by urease subunit alpha: ureC (Rmf_34270); urease subunit beta: ureB (Rmf_34260); urease subunit gamma: ureA (Rmf_34250).
* Ammonia <=> L-Glutamine. ATP + L-Glutamate + Ammonia <=> ADP + Orthophosphate + L-Glutamine (R00253, EC 6.3.1.2). Catalysed by glutamine synthetase: Rmf_12640.
* (S)-Ureidoglycine <=> (S)-Ureidoglycolate. (S)-Ureidoglycine + H2O <=> (S)-Ureidoglycolate + Ammonia (R05554, EC 3.5.3.26). Catalysed by (S)-ureidoglycine aminohydrolase: Rmf_26060.
* (S)-Allantoin <=> (R)(-)-Allantoin (R03925, EC 5.1.99.3). Catalysed by allantoin racemase: Rmf_47870.
* Acrylic acid <=> Propenoyl-CoA. Acetyl-CoA + Acrylic acid <=> Acetate + Propenoyl-CoA (R05509, EC 2.8.3.12). Catalysed by glutaconate CoA-transferase, subunit A: gctA (Rmf_34760); glutaconate CoA-transferase, subunit B: Rmf_34770.
* Acrylic acid <=> Acrylamide. Acrylic acid + Ammonia <=> Acrylamide + H2O (R05551, EC 3.5.1.4). Catalysed by amidase: Rmf_07280, Rmf_08580, Rmf_35510.
* 3'-Phosphoadenylyl sulfate <=> Adenylyl sulfate. 3'-Phosphoadenylyl sulfate + H2O <=> Adenylyl sulfate + Orthophosphate (R00508, EC 3.1.3.7). Catalysed by 3'(2'), 5'-bisphosphate nucleotidase: Rmf_17980, Rmf_37640.
* Sulfite <=> Sulfate. Sulfite + Quinone + H2O <=> Sulfate + Hydroquinone (R11487, EC 1.8.5.6). Catalysed by sulfite dehydrogenase (quinone) subunit SoeA: Rmf_19570; sulfite dehydrogenase (quinone) subunit SoeB: Rmf_19560; sulfite dehydrogenase (quinone) subunit SoeC: Rmf_19550.
* O-Succinyl-L-homoserine + Hydrogen sulfide <=> L-Homocysteine + Succinate (R01288, EC 2.5.1.-). Catalysed by O-succinylhomoserine sulfhydrylase: metZ (Rmf_47600).
* 3-Oxoadipate <=> 3-Oxoadipyl-CoA. Succinyl-CoA + 3-Oxoadipate <=> Succinate + 3-Oxoadipyl-CoA (R02990, EC 2.8.3.6). Catalysed by 3-oxoadipate CoA-transferase, alpha subunit: catI_1 (Rmf_07330), catI_2 (Rmf_26250); 3-oxoadipate CoA-transferase, beta subunit: Rmf_07320, pcaJ (Rmf_26240).
* Thiosulfate <=> Sulfite. Thiosulfate + Cyanide ion <=> Sulfite + Thiocyanate (R01931, EC 2.8.1.1). Catalysed by thiosulfate/3-mercaptopyruvate sulfurtransferase: Rmf_00350, Rmf_23710, Rmf_35300.
* D-Glucose 1-phosphate <=> UDP-glucose. UTP + D-Glucose 1-phosphate <=> Diphosphate + UDP-glucose (R00289, EC 2.7.7.9). Catalysed by UTP--glucose-1-phosphate uridylyltransferase: Rmf_38790.
* UDP-glucose <=> UDP-glucuronate. UDP-glucose + H2O + 2 NAD+ <=> UDP-glucuronate + 2 NADH + 2 H+ (R00286, EC 1.1.1.22). Catalysed by UDPglucose 6-dehydrogenase: Rmf_36850.
* O-Phospho-L-serine <=> L-Serine. O-Phospho-L-serine + H2O <=> L-Serine + Orthophosphate (R00582, EC 3.1.3.3). Catalysed by phosphoserine phosphatase: Rmf_10880.
* Ethanol <=> Acetaldehyde. Ethanol + NAD+ <=> Acetaldehyde + NADH + H+ (R00754, EC 1.1.1.1). Catalysed by S-(hydroxymethyl)glutathione dehydrogenase / alcohol dehydrogenase: adhC2; alcohol dehydrogenase, propanol-preferring: Rmf_24240.
* D-Fructose 1-phosphate <=> Glycerone phosphate. D-Fructose 1-phosphate <=> Glycerone phosphate + D-Glyceraldehyde (R02568, EC 4.1.2.13). Catalysed by fructose-bisphosphate aldolase, class I: Rmf_14000.
* alpha-D-Glucose <=> beta-D-Glucose (R01602, EC 5.1.3.3). Catalysed by aldose 1-epimerase: Rmf_41680.
* D-Glucono-1,5-lactone <=> D-Gluconic acid. D-Glucono-1,5-lactone + H2O <=> D-Gluconic acid (R01519, EC 3.1.1.17). Catalysed by gluconolactonase: Rmf_45900.
* myo-Inositol <=> 2,4,6/3,5-Pentahydroxycyclohexanone. myo-Inositol + NAD+ <=> 2,4,6/3,5-Pentahydroxycyclohexanone + NADH + H+ (R01183, EC 1.1.1.18). Catalysed by myo-inositol 2-dehydrogenase / D-chiro-inositol 1-dehydrogenase: iolG (Rmf_50970).
* 2,4,6/3,5-Pentahydroxycyclohexanone <=> 3D-3,5/4-Trihydroxycyclohexane-1,2-dione. 2,4,6/3,5-Pentahydroxycyclohexanone <=> 3D-3,5/4-Trihydroxycyclohexane-1,2-dione + H2O (R02782, EC 4.2.1.44). Catalysed by inosose dehydratase: iolE (Rmf_50950).
* 3D-3,5/4-Trihydroxycyclohexane-1,2-dione <=> 5-Deoxy-D-glucuronate. 3D-3,5/4-Trihydroxycyclohexane-1,2-dione + H2O <=> 5-Deoxy-D-glucuronate (R08603, EC 3.7.1.22). Catalysed by 3D-(3,5/4)-trihydroxycyclohexane-1,2-dione acylhydrolase (decyclizing): iolD (Rmf_50960).
* Benzoyl phosphate <=> Benzoate. Benzoyl phosphate + H2O <=> Benzoate + Orthophosphate (R01421, EC 3.6.1.7). Catalysed by acylphosphatase: acyP (Rmf_40850).
* Pyridoxine <=> Pyridoxal. Pyridoxine + NADP+ <=> Pyridoxal + NADPH + H+ (R01708, EC 1.1.1.65). Catalysed by pyridoxine 4-dehydrogenase: Rmf_43400.
* Pyridoxamine <=> Pyridoxal. Pyridoxamine + H2O + Oxygen <=> Pyridoxal + Ammonia + Hydrogen peroxide (R01710, EC 1.4.3.5). Catalysed by pyridoxamine 5'-phosphate oxidase: pdxH (Rmf_09050), Rmf_21270.
* Pyridoxine <=> Pyridoxal. Pyridoxine + Oxygen <=> Pyridoxal + Hydrogen peroxide (R01711, EC 1.4.3.5). Catalysed by pyridoxamine 5'-phosphate oxidase: pdxH, Rmf_21270.
* L-Homoserine <=> O-Phospho-L-homoserine. ATP + L-Homoserine <=> ADP + O-Phospho-L-homoserine (R01771, EC 2.7.1.39). Catalysed by homoserine kinase type II: thrB (Rmf_36440).
* O-Phospho-L-homoserine <=> L-Threonine. O-Phospho-L-homoserine + H2O <=> L-Threonine + Orthophosphate (R01466, EC 4.2.3.1). Catalysed by threonine synthase: thrC (Rmf_05640), Rmf_06400.
* L-Threonine <=> Glycine. L-Threonine <=> Glycine + Acetaldehyde (R00751, EC 4.1.2.48). Catalysed by threonine aldolase: Rmf_32110.
* L-Homoserine <=> L-Aspartate 4-semialdehyde. L-Homoserine + NAD+ <=> L-Aspartate 4-semialdehyde + NADH + H+ (R01773, EC 1.1.1.3). Catalysed by homoserine dehydrogenase: Rmf_22640.
* L-Homoserine <=> L-Aspartate 4-semialdehyde. L-Homoserine + NADP+ <=> L-Aspartate 4-semialdehyde + NADPH + H+ (R01775, EC 1.1.1.3). Catalysed by homoserine dehydrogenase: Rmf_22640.
* L-Homoserine <=> O-Succinyl-L-homoserine. Succinyl-CoA + L-Homoserine <=> CoA + O-Succinyl-L-homoserine (R01777, EC 2.3.1.46). Catalysed by homoserine O-acetyltransferase/O-succinyltransferase: metX (Rmf_01860), Rmf_37560, Rmf_51580.
* 2-Dehydro-3-deoxy-L-rhamnonate <=> 2,4-Diketo-3-deoxy-L-fuconate. 2-Dehydro-3-deoxy-L-rhamnonate + NAD+ <=> 2,4-Diketo-3-deoxy-L-fuconate + NADH + H+ (R11339, EC 1.1.1.401). Catalysed by 2-dehydro-3-deoxy-L-rhamnonate dehydrogenase (NAD+): fabG_5 (Rmf_23290).
* epsilon-Caprolactone <=> 6-Hydroxyhexanoic acid. epsilon-Caprolactone + H2O <=> 6-Hydroxyhexanoic acid (R03751, EC 3.1.1.17). Catalysed by gluconolactonase: Rmf_45900.
* N-Succinyl-LL-2,6-diaminoheptanedioate <=> LL-2,6-Diaminoheptanedioate. N-Succinyl-LL-2,6-diaminoheptanedioate + H2O <=> Succinate + LL-2,6-Diaminoheptanedioate (R02734, EC 3.5.1.18). Catalysed by succinyl-diaminopimelate desuccinylase: dapE (Rmf_01250), Rmf_01990.
* LL-2,6-Diaminoheptanedioate <=> meso-2,6-Diaminoheptanedioate (R02735, EC 5.1.1.7). Catalysed by diaminopimelate epimerase: dapF (Rmf_09340).
* meso-2,6-Diaminoheptanedioate <=> L-Lysine. meso-2,6-Diaminoheptanedioate <=> L-Lysine + CO2 (R00451, EC 4.1.1.20). Catalysed by diaminopimelate decarboxylase: lysA (Rmf_01080), Rmf_16660.
* 2-Carboxy-2,5-dihydro-5-oxofuran-2-acetate <=> 3-Carboxy-cis,cis-muconate (R03307, EC 5.5.1.2). Catalysed by 3-carboxy-cis,cis-muconate cycloisomerase: pcaB (Rmf_30490).
* 2-Carboxy-2,5-dihydro-5-oxofuran-2-acetate <=> 2-Oxo-2,3-dihydrofuran-5-acetate. 2-Carboxy-2,5-dihydro-5-oxofuran-2-acetate <=> 2-Oxo-2,3-dihydrofuran-5-acetate + CO2 (R03470, EC 4.1.1.44). Catalysed by 4-carboxymuconolactone decarboxylase: Rmf_02800, Rmf_17360, Rmf_26860, Rmf_33630, Rmf_51550.
* D-Allose 6-phosphate <=> D-Allulose 6-phosphate (R09030, EC 5.3.1.6). Catalysed by ribose 5-phosphate isomerase B: Rmf_19350.
* 3-(4-Methylpent-3-en-1-yl)pent-2-enedioyl-CoA <=> 3-Hydroxy-3-(4-methylpent-3-en-1-yl)glutaryl-CoA. 3-Hydroxy-3-(4-methylpent-3-en-1-yl)glutaryl-CoA <=> 3-(4-Methylpent-3-en-1-yl)pent-2-enedioyl-CoA + H2O (R03493, EC 4.2.1.57). Catalysed by isohexenylglutaconyl-CoA hydratase: atuE (Rmf_20530).
* 3-Hydroxy-3-(4-methylpent-3-en-1-yl)glutaryl-CoA <=> 7-Methyl-3-oxo-6-octenoyl-CoA. 3-Hydroxy-3-(4-methylpent-3-en-1-yl)glutaryl-CoA <=> 7-Methyl-3-oxo-6-octenoyl-CoA + Acetate (R08090, EC 4.1.3.4). Catalysed by hydroxymethylglutaryl-CoA lyase: hmgL (Rmf_48950).
* 7-Methyl-3-oxo-6-octenoyl-CoA <=> 5-Methylhex-4-enoyl-CoA + Acetyl-CoA. 7-Methyl-3-oxo-6-octenoyl-CoA + CoA <=> 5-Methylhex-4-enoyl-CoA + Acetyl-CoA (R08091, EC 2.3.1.16). Catalysed by acetyl-CoA acyltransferase: Rmf_00130.
* (2E)-5-Methylhexa-2,4-dienoyl-CoA <=> 3-Hydroxy-5-methylhex-4-enoyl-CoA. (2E)-5-Methylhexa-2,4-dienoyl-CoA + H2O <=> 3-Hydroxy-5-methylhex-4-enoyl-CoA (R08093, EC 4.2.1.17). Catalysed by enoyl-CoA hydratase: Rmf_52660.
* 5-Methyl-3-oxo-4-hexenoyl-CoA <=> 3-Methylcrotonyl-CoA. 5-Methyl-3-oxo-4-hexenoyl-CoA + CoA <=> 3-Methylcrotonyl-CoA + Acetyl-CoA (R08095, EC 2.3.1.16). Catalysed by acetyl-CoA acyltransferase: Rmf_00130.
* (S)-Mandelate <=> (R)-Mandelate (R03791, EC 5.1.2.2). Catalysed by mandelate racemase: Rmf_44200.
* (S)-4-Hydroxymandelate <=> (R)-4-Hydroxymandelate (R04161, EC 5.1.2.2). Catalysed by mandelate racemase: Rmf_44200.
* 2-Aminoethylphosphonate <=> Phosphonoacetaldehyde. 2-Aminoethylphosphonate + Pyruvate <=> Phosphonoacetaldehyde + L-Alanine (R04152, EC 2.6.1.37). Catalysed by 2-aminoethylphosphonate-pyruvate transaminase: phnW (Rmf_35260).
* O-Phospho-L-serine <=> 3-Phosphonooxypyruvate. O-Phospho-L-serine + 2-Oxoglutarate <=> 3-Phosphonooxypyruvate + L-Glutamate (R04173, EC 2.6.1.52). Catalysed by phosphoserine aminotransferase: Rmf_14330.
* 2,3,4,5-Tetrahydrodipicolinate <=> (2S,4S)-4-Hydroxy-2,3,4,5-tetrahydrodipicolinate. 2,3,4,5-Tetrahydrodipicolinate + NAD+ + H2O <=> (2S,4S)-4-Hydroxy-2,3,4,5-tetrahydrodipicolinate + NADH + H+ (R04198, EC 1.17.1.8). Catalysed by 4-hydroxy-tetrahydrodipicolinate reductase: dapB (Rmf_47940).
* 2,3,4,5-Tetrahydrodipicolinate <=> (2S,4S)-4-Hydroxy-2,3,4,5-tetrahydrodipicolinate. 2,3,4,5-Tetrahydrodipicolinate + NADP+ + H2O <=> (2S,4S)-4-Hydroxy-2,3,4,5-tetrahydrodipicolinate + NADPH + H+ (R04199, EC 1.17.1.8). Catalysed by 4-hydroxy-tetrahydrodipicolinate reductase: dapB.
* Protoanemonin <=> cis-Acetylacrylate. Protoanemonin + H2O <=> cis-Acetylacrylate (R05510, EC 3.1.1.45). Catalysed by carboxymethylenebutenolidase: Rmf_06700, Rmf_17110.
* 2,3,4,5-Tetrahydrodipicolinate <=> N-Succinyl-2-L-amino-6-oxoheptanedioate. Succinyl-CoA + 2,3,4,5-Tetrahydrodipicolinate + H2O <=> CoA + N-Succinyl-2-L-amino-6-oxoheptanedioate (R04365, EC 2.3.1.117). Catalysed by 2,3,4,5-tetrahydropyridine-2,6-dicarboxylate N-succinyltransferase: dapD (Rmf_01240).
* N-Succinyl-LL-2,6-diaminoheptanedioate <=> N-Succinyl-2-L-amino-6-oxoheptanedioate. N-Succinyl-LL-2,6-diaminoheptanedioate + 2-Oxoglutarate <=> N-Succinyl-2-L-amino-6-oxoheptanedioate + L-Glutamate (R04475, EC 2.6.1.17). Catalysed by acetylornithine/N-succinyldiaminopimelate aminotransferase: argD (Rmf_46110); N-succinyldiaminopimelate aminotransferase: Rmf_12660.
* (1E,3E)-4-Hydroxybuta-1,3-diene-1,2,4-tricarboxylate <=> (1E)-4-Oxobut-1-ene-1,2,4-tricarboxylate. (1E)-4-Oxobut-1-ene-1,2,4-tricarboxylate <=> (1E,3E)-4-Hydroxybuta-1,3-diene-1,2,4-tricarboxylate (R07839, EC 5.3.2.8). Catalysed by 4-oxalomesaconate tautomerase: Rmf_40810.
* cis-4-Carboxymethylenebut-2-en-4-olide <=> 2-Maleylacetate. cis-4-Carboxymethylenebut-2-en-4-olide + H2O <=> 2-Maleylacetate (R03893, EC 3.1.1.45). Catalysed by carboxymethylenebutenolidase: Rmf_06700, Rmf_17110.
* 3-Sulfocatechol <=> 2-Hydroxymuconate. 3-Sulfocatechol + Oxygen + H2O <=> 2-Hydroxymuconate + Sulfite (R07795, EC 1.13.11.2). Catalysed by catechol 2,3-dioxygenase: Rmf_14410.
* Chloroacetaldehyde <=> Chloroacetic acid. Chloroacetaldehyde + NAD+ + H2O <=> Chloroacetic acid + NADH + H+ (R05286, EC 1.2.1.3). Catalysed by aldehyde dehydrogenase (NAD+): Rmf_19180, Rmf_21020.
* Chloroacetic acid <=> Glycolate. Chloroacetic acid + H2O <=> Glycolate + Hydrochloric acid (R05287, EC 3.8.1.3). Catalysed by haloacetate dehalogenase: Rmf_33640.
* trans-3-Chloro-2-propene-1-ol <=> trans-3-Chloroallyl aldehyde. trans-3-Chloro-2-propene-1-ol + NAD+ <=> trans-3-Chloroallyl aldehyde + NADH + H+ (R05233, EC 1.1.1.1). Catalysed by S-(hydroxymethyl)glutathione dehydrogenase / alcohol dehydrogenase: adhC2; alcohol dehydrogenase, propanol-preferring: Rmf_24240.
* trans-3-Chloroallyl aldehyde <=> trans-3-Chloroacrylic acid. trans-3-Chloroallyl aldehyde + H2O <=> trans-3-Chloroacrylic acid + 2 H+ (R05237, EC 1.2.1.3). Catalysed by aldehyde dehydrogenase (NAD+): Rmf_19180, Rmf_21020.
* cis-3-Chloro-2-propene-1-ol <=> cis-3-Chloroallyl aldehyde. cis-3-Chloro-2-propene-1-ol + NAD+ <=> cis-3-Chloroallyl aldehyde + NADH + H+ (R05234, EC 1.1.1.1). Catalysed by S-(hydroxymethyl)glutathione dehydrogenase / alcohol dehydrogenase: adhC2; alcohol dehydrogenase, propanol-preferring: Rmf_24240.
* cis-3-Chloroallyl aldehyde <=> cis-3-Chloroacrylic acid. cis-3-Chloroallyl aldehyde + H2O <=> cis-3-Chloroacrylic acid + 2 H+ (R05238, EC 1.2.1.3). Catalysed by aldehyde dehydrogenase (NAD+): Rmf_19180, Rmf_21020.
* 4-Hydroxyphthalate <=> 3-Hydroxybenzoate. 4-Hydroxyphthalate <=> 3-Hydroxybenzoate + CO2 (R05375, EC 4.1.1.55). Catalysed by 4,5-dihydroxyphthalate decarboxylase: Rmf_28790.
* 2,4-Dichlorophenoxyacetate <=> 2,4-Dichlorophenol. 2,4-Dichlorophenoxyacetate + 2-Oxoglutarate + Oxygen <=> 2,4-Dichlorophenol + Glyoxylate + Succinate + CO2 (R05419, EC 1.14.11.-). Catalysed by 2,4-dichlorophenoxyacetate dioxygenase: tfdA_1 (Rmf_16830), tfdA_2 (Rmf_37370).
* 3-Vinylcatechol <=> 2-Hydroxy-6-oxoocta-2,4,7-trienoate. 3-Vinylcatechol + Oxygen <=> 2-Hydroxy-6-oxoocta-2,4,7-trienoate (R05404, EC 1.13.11.2). Catalysed by catechol 2,3-dioxygenase: Rmf_14410.
* Benzoylacetyl-CoA <=> Benzoyl-CoA. Benzoylacetyl-CoA + CoA <=> Benzoyl-CoA + Acetyl-CoA (R05506, EC 2.3.1.16). Catalysed by acetyl-CoA acyltransferase: Rmf_00130.
* 4-Chlorophenoxyacetate <=> 4-Chlorophenol. 4-Chlorophenoxyacetate + 2-Oxoglutarate + Oxygen <=> 4-Chlorophenol + Glyoxylate + Succinate + CO2 (R05493, EC 1.14.11.-). Catalysed by 2,4-dichlorophenoxyacetate dioxygenase: tfdA_1, tfdA_2.
* 4-Chlorocatechol <=> 5-Chloro-2-hydroxymuconic semialdehyde. 4-Chlorocatechol + Oxygen <=> 5-Chloro-2-hydroxymuconic semialdehyde (R05406, EC 1.13.11.2). Catalysed by catechol 2,3-dioxygenase: Rmf_14410.
* cis-2-Chloro-4-carboxymethylenebut-2-en-1,4-olide <=> 2-Chloromaleylacetate. cis-2-Chloro-4-carboxymethylenebut-2-en-1,4-olide + H2O <=> 2-Chloromaleylacetate (R05511, EC 3.1.1.45). Catalysed by carboxymethylenebutenolidase: Rmf_06700, Rmf_17110.
* trans-4-Carboxymethylenebut-2-en-4-olide <=> 2-Maleylacetate. trans-4-Carboxymethylenebut-2-en-4-olide + H2O <=> 2-Maleylacetate (R06838, EC 3.1.1.45). Catalysed by carboxymethylenebutenolidase: Rmf_06700, Rmf_17110.
* Cyanuric acid <=> 1-Carboxybiuret. Cyanuric acid + H2O <=> 1-Carboxybiuret (R12332, EC 3.5.2.15). Catalysed by cyanuric acid amidohydrolase: Rmf_00570.
* 1-Carboxybiuret <=> Urea-1,3-dicarboxylate. 1-Carboxybiuret + H2O <=> Urea-1,3-dicarboxylate + Ammonia (R12333, EC 3.5.1.131). Catalysed by 1-carboxybiuret hydrolase: Rmf_17390.
* Urea-1-carboxylate <=> CO2. Urea-1-carboxylate + H2O <=> 2 CO2 + 2 Ammonia (R00005, EC 3.5.1.54). Catalysed by allophanate hydrolase: Rmf_00520.
* N-Cyclohexylformamide <=> Cyclohexyl isocyanide. N-Cyclohexylformamide <=> Cyclohexyl isocyanide + H2O (R05771, EC 4.2.1.103). Catalysed by cyclohexyl-isocyanide hydratase: Rmf_05910.
* (R)-Limonene <=> Limonene-1,2-epoxide. (R)-Limonene + NADH + Oxygen + H+ <=> Limonene-1,2-epoxide + NAD+ + H2O (R06398, EC 1.14.13.107). Catalysed by limonene 1,2-monooxygenase: Rmf_17230.
* 2,5-Dichloro-carboxymethylenebut-2-en-4-olide <=> 2,5-Dichloro-4-oxohex-2-enedioate. 2,5-Dichloro-carboxymethylenebut-2-en-4-olide + H2O <=> 2,5-Dichloro-4-oxohex-2-enedioate (R06835, EC 3.1.1.45). Catalysed by carboxymethylenebutenolidase: Rmf_06700, Rmf_17110.
* 1-Hydroxymethylnaphthalene <=> 1-Naphthaldehyde. 1-Hydroxymethylnaphthalene + NAD+ <=> 1-Naphthaldehyde + NADH + H+ (R06917, EC 1.1.1.1). Catalysed by S-(hydroxymethyl)glutathione dehydrogenase / alcohol dehydrogenase: adhC2; alcohol dehydrogenase, propanol-preferring: Rmf_24240.
* (2-Naphthyl)methanol <=> 2-Naphthaldehyde. (2-Naphthyl)methanol + NAD+ <=> 2-Naphthaldehyde + NADH + H+ (R06927, EC 1.1.1.1). Catalysed by S-(hydroxymethyl)glutathione dehydrogenase / alcohol dehydrogenase: adhC2; alcohol dehydrogenase, propanol-preferring: Rmf_24240.
* 2-Phenylacetamide <=> Phenylacetic acid. 2-Phenylacetamide + H2O <=> Phenylacetic acid + Ammonia (R02540, EC 3.5.1.4). Catalysed by amidase: Rmf_07280, Rmf_08580, Rmf_35510.
* 3-Hydroxy-5-oxohexanoate <=> 3-Hydroxy-5-oxohexanoyl-CoA. 3-Hydroxy-5-oxohexanoate + Acetyl-CoA <=> 3-Hydroxy-5-oxohexanoyl-CoA + Acetate (R07832, EC 2.8.3.8). Catalysed by acetate CoA/acetoacetate CoA-transferase alpha subunit: Rmf_25560; acetate CoA/acetoacetate CoA-transferase beta subunit: Rmf_25570.
* Benzamide <=> Benzoate. Benzamide + H2O <=> Benzoate + Ammonia (R05590, EC 3.5.1.4). Catalysed by amidase: Rmf_07280, Rmf_08580, Rmf_35510.
* 5-Fluoromuconolactone <=> 2-Maleylacetate. 5-Fluoromuconolactone + H2O <=> 2-Maleylacetate + Hydrofluoric acid (R08120, EC 3.1.1.45). Catalysed by carboxymethylenebutenolidase: Rmf_06700, Rmf_17110.
* 4-Fluoromuconolactone <=> 2-Maleylacetate. 4-Fluoromuconolactone + H2O <=> 2-Maleylacetate + Hydrofluoric acid (R08121, EC 3.1.1.45). Catalysed by carboxymethylenebutenolidase: Rmf_06700, Rmf_17110.
* 2-Dehydro-3-deoxy-L-fuconate <=> 2,4-Diketo-3-deoxy-L-fuconate. 2-Dehydro-3-deoxy-L-fuconate + NAD+ <=> 2,4-Diketo-3-deoxy-L-fuconate + NADH + H+ (R10690, EC 1.1.1.434). Catalysed by 2-dehydro-3-deoxy-L-fuconate 4-dehydrogenase: ucpA1 (Rmf_37210).
* 2,3,5-Trichlorodienelactone <=> 2,3,5-Trichloromaleylacetate. 2,3,5-Trichlorodienelactone + H2O <=> 2,3,5-Trichloromaleylacetate (R09136, EC 3.1.1.45). Catalysed by carboxymethylenebutenolidase: Rmf_06700, Rmf_17110.
* 3-Chloro-2-methyldienelactone <=> 3-Chloro-2-methylmaleylacetate. 3-Chloro-2-methyldienelactone + H2O <=> 3-Chloro-2-methylmaleylacetate (R09220, EC 3.1.1.45). Catalysed by carboxymethylenebutenolidase: Rmf_06700, Rmf_17110.
* 2-Chloro-5-methyl-cis-dienelactone <=> 2-Chloro-5-methylmaleylacetate. 2-Chloro-5-methyl-cis-dienelactone + H2O <=> 2-Chloro-5-methylmaleylacetate (R09222, EC 3.1.1.45). Catalysed by carboxymethylenebutenolidase: Rmf_06700, Rmf_17110.
* (S)-Limonene <=> (4S)-Limonene-1,2-epoxide. (S)-Limonene + NADH + H+ + Oxygen <=> (4S)-Limonene-1,2-epoxide + NAD+ + H2O (R09385, EC 1.14.13.107). Catalysed by limonene 1,2-monooxygenase: Rmf_17230.
* (S)-Limonene <=> (4S)-Limonene-1,2-epoxide. (S)-Limonene + NADPH + Oxygen + H+ <=> (4S)-Limonene-1,2-epoxide + NADP+ + H2O (R09389, EC 1.14.13.107). Catalysed by limonene 1,2-monooxygenase: Rmf_17230.
* (R)-Limonene <=> Limonene-1,2-epoxide. (R)-Limonene + NADPH + Oxygen + H+ <=> Limonene-1,2-epoxide + NADP+ + H2O (R09393, EC 1.14.13.107). Catalysed by limonene 1,2-monooxygenase: Rmf_17230.
* D-erythro-3-Hydroxyaspartate <=> Glyoxylate + Glycine. D-erythro-3-Hydroxyaspartate <=> Glycine + Glyoxylate (R09718, EC 4.1.3.41). Catalysed by 3-hydroxy-D-aspartate aldolase: Rmf_36800.
* 1D-chiro-Inositol <=> 1-Keto-D-chiro-inositol. 1D-chiro-Inositol + NAD+ <=> 1-Keto-D-chiro-inositol + NADH + H+ (R09951, EC 1.1.1.369). Catalysed by myo-inositol 2-dehydrogenase / D-chiro-inositol 1-dehydrogenase: iolG.
* Furfural <=> 2-Furoate. Furfural + H2O + Oxygen <=> 2-Furoate + Hydrogen peroxide (R10212). Catalysed by 5-(hydroxymethyl)furfural/furfural oxidase: Rmf_16260.
* 5-Hydroxymethyl-2-furaldehyde <=> 2,5-Furandicarboxylate. 5-Hydroxymethyl-2-furaldehyde + 3 Oxygen + 2 H2O <=> 2,5-Furandicarboxylate + 3 Hydrogen peroxide (R10858, EC 1.1.3.47). Catalysed by 5-(hydroxymethyl)furfural/furfural oxidase: Rmf_16260.
* 2-Aminoethylphosphonate <=> Phosphonoacetaldehyde. 2-Aminoethylphosphonate + Oxygen + H2O <=> Phosphonoacetaldehyde + Ammonia + Hydrogen peroxide (R13389, EC 1.5.3.27). Catalysed by 2-(methylaminoethyl)phosphonate oxidase: Rmf_11550.
* 3,24-Dioxocholest-4-en-26-oyl-CoA <=> 3-Oxochol-4-en-24-oyl-CoA. 3,24-Dioxocholest-4-en-26-oyl-CoA + CoA <=> 3-Oxochol-4-en-24-oyl-CoA + Propanoyl-CoA (R13467, EC 2.3.1.16). Catalysed by acetyl-CoA acyltransferase: Rmf_00130.
* 3,22-Dioxochol-4-en-24-oyl-CoA <=> 3-Oxopregnene-20-carboxyl-CoA. 3,22-Dioxochol-4-en-24-oyl-CoA + CoA <=> 3-Oxopregnene-20-carboxyl-CoA + Acetyl-CoA (R13471, EC 2.3.1.16). Catalysed by acetyl-CoA acyltransferase: Rmf_00130.
* 3-[(3aS,4S,5R,7aS)-5-Hydroxy-7a-methyl-1-oxooctahydro-1H-inden-4-yl]-3-oxopropanoyl-CoA <=> (3aS,4S,5R,7aS)-5-Hydroxy-7a-methyl-1-oxooctahydro-1H-indene-4-carboxyl-CoA + Acetyl-CoA. 3-[(3aS,4S,5R,7aS)-5-Hydroxy-7a-methyl-1-oxooctahydro-1H-inden-4-yl]-3-oxopropanoyl-CoA + CoA <=> (3aS,4S,5R,7aS)-5-Hydroxy-7a-methyl-1-oxooctahydro-1H-indene-4-carboxyl-CoA + Acetyl-CoA (R13479, EC 2.3.1.16). Catalysed by acetyl-CoA acyltransferase: Rmf_00130.
* 9-Carboxy-6-methyl-3,7-dioxononanoyl-CoA <=> 7-Carboxy-4-methyl-5-oxoheptanoyl-CoA. 9-Carboxy-6-methyl-3,7-dioxononanoyl-CoA + CoA <=> 7-Carboxy-4-methyl-5-oxoheptanoyl-CoA + Acetyl-CoA (R13483, EC 2.3.1.16). Catalysed by acetyl-CoA acyltransferase: Rmf_00130.
* 4-Nitrobenzoate <=> 4-Hydroxylaminobenzoate. 4-Nitrobenzoate + 2 NADPH + 2 H+ <=> 4-Hydroxylaminobenzoate + 2 NADP+ + H2O (R13557, EC 1.7.1.-). Catalysed by 4-nitrobenzoate reductase: Rmf_37850.
* Triuret <=> 1-Carboxybiuret. Triuret + H2O <=> 1-Carboxybiuret + Ammonia (R13636, EC 3.5.2.-). Catalysed by triuret hydrolase: Rmf_37610.

[Other genes on the map]
* mcr (Rmf_17180): alpha-methylacyl-CoA racemase [K01796; EC 5.1.99.4]
* Rmf_31720: ferredoxin, 2Fe-2S [K04755]

[Modules complete in this genome]
* Pentose phosphate pathway, non-oxidative phase, fructose-6P => ribose-5P (M00007)
* Assimilatory sulfate reduction, sulfate => H2S (M00176)
* Assimilatory nitrate reduction, nitrate => ammonia (M00531)
* CAM (Crassulacean acid metabolism), light (M00169)
* Sulfide oxidation, sulfide => sulfur (M00985)
* Methylcitrate cycle (M00982)

[Related pathways]
* Glycolysis / Gluconeogenesis; Citrate cycle (TCA cycle); Pentose phosphate pathway; Fructose and mannose metabolism; Ascorbate and aldarate metabolism; Purine metabolism; Glycine, serine and threonine metabolism; Lysine biosynthesis; Lysine degradation; Tyrosine metabolism; Phenylalanine metabolism; Chlorocyclohexane and chlorobenzene degradation; Benzoate degradation; Fluorobenzoate degradation; Furfural degradation; Phosphonate and phosphinate metabolism; Inositol phosphate metabolism; Pyruvate metabolism; Xylene degradation; Toluene degradation; Polycyclic aromatic hydrocarbon degradation; Chloroalkane and chloroalkene degradation; Naphthalene degradation; Aminobenzoate degradation; Glyoxylate and dicarboxylate metabolism; Nitrotoluene degradation; Styrene degradation; Methane metabolism; Carbon fixation by Calvin cycle; Other carbon fixation pathways; Vitamin B6 metabolism; Nicotinate and nicotinamide metabolism; Atrazine degradation; Limonene degradation; Pinene, camphor and geraniol degradation; Nitrogen metabolism; Sulfur metabolism; Caprolactam degradation
